One subsystem of SRR9206066.asm1 (Gibbons-Lab/2021_microbiome_course_data), a genome-scale metabolic model of an organism or community that the file does not name: 34 reactions and 17 genes.
The model file names no subsystems; reactions are grouped by the subsystem or pathway that their identifiers have in BiGG, VMH, KEGG or MetaCyc, so a group may be only a fragment of its pathway.

1. D-alanine-D-alanine dipeptidase, EC 3.4.13.22
   D-Alanyl-D-alanine + H2O → 2 D-Alanine  (cytosol)
   Genes: k141_51_303

2. L-alanyl-gamma-L-glutamate peptidase, EC 3.4.13.18
   L-alanine-L-glutamate + H2O → L-Alanine + L-Glutamate  (cytosol)
   Genes: k141_38_317 or k141_51_563

3. Murein D,D-endopeptidase (murein5px4p) (periplasm)
   H2O + Two disacharide linked murein units, pentapeptide crosslinked tetrapeptide (A2pm->D-ala) (middle of chain) → Two linked disacharide pentapeptide and tetrapeptide murein units (uncrosslinked, middle of chain)  (periplasm)
   Genes: k141_30_92 or k141_44_12 or k141_51_545

4. Murein D,D-endopeptidase (murein4px4px4p) (periplasm)
   H2O + Three disacharide linked murein units (tetrapeptide crosslinked tetrapeptide (A2pm->D-ala) & tetrapeptide corsslinked tetrapeptide (A2pm->D-ala)) (middle of chain) → Three disacharide linked murein units (tetrapeptide crosslinked tetrapeptide (A2pm->D-ala), one uncrosslinked tetrapaptide) (middle of chain)  (periplasm)
   Genes: k141_30_92 or k141_44_12 or k141_51_545

5. Murein lytic transglycosylase (murein4px4p4p) (periplasm)
   Three disacharide linked murein units (tetrapeptide crosslinked tetrapeptide (A2pm->D-ala), one uncrosslinked tetrapaptide) (middle of chain) → N-Acetyl-D-glucosamine(anhydrous)N-Acetylmuramyl-tetrapeptide + Two disacharide linked murein units, tetrapeptide corsslinked tetrapeptide (A2pm->D-ala) (middle of chain)  (periplasm)
   Genes: k141_38_271 or k141_51_548 or k141_55_126

6. N-Acetyl-D-glucosamine(anhydrous)N-Acetylmuramyl-tetrapeptide amidase (periplasm)
   N-Acetyl-D-glucosamine(anhydrous)N-Acetylmuramyl-tetrapeptide + H2O → L-alanine-D-glutamate-meso-2,6-diaminoheptanedioate-D-alanine + N-Acetyl-D-glucosamine(anhydrous)N-Acetylmuramic acid  (periplasm)
   Genes: k141_34_90

7. Tetrapeptide L,D-carboxypeptidase (periplasm)
   L-alanine-D-glutamate-meso-2,6-diaminoheptanedioate-D-alanine + H2O → L-alanine-D-glutamate-meso-2,6-diaminoheptanedioate + D-Alanine  (periplasm)
   Genes: k141_30_92

8. Tripeptide (LalaDgluMdap) transport via ABC system (periplasm)
   L-alanine-D-glutamate-meso-2,6-diaminoheptanedioate [periplasm] + ATP [cytosol] + H2O [cytosol] → L-alanine-D-glutamate-meso-2,6-diaminoheptanedioate [cytosol] + ADP [cytosol] + H+ [cytosol] + Phosphate [cytosol]
   Genes: k141_39_10

9. UDP-N-acetylmuramate:L-alanyl-gamma-D-glutamyl-meso-diaminopimelate ligase
   L-alanine-D-glutamate-meso-2,6-diaminoheptanedioate + ATP + UDP-N-acetylmuramate → ADP + H+ + Phosphate + UDP-N-acetylmuramoyl-L-alanyl-D-gamma-glutamyl-meso-2,6-diaminopimelate  (cytosol)
   Genes: k141_51_136

10. Tetrapeptide (LalaDgluMdapDala) transport via ABC system (periplasm)
   L-alanine-D-glutamate-meso-2,6-diaminoheptanedioate-D-alanine [periplasm] + ATP [cytosol] + H2O [cytosol] → L-alanine-D-glutamate-meso-2,6-diaminoheptanedioate-D-alanine [cytosol] + ADP [cytosol] + H+ [cytosol] + Phosphate [cytosol]
   Genes: k141_39_10

11. Tetrapeptide L,D-carboxypeptidase
   L-alanine-D-glutamate-meso-2,6-diaminoheptanedioate-D-alanine + H2O → L-alanine-D-glutamate-meso-2,6-diaminoheptanedioate + D-Alanine  (cytosol)
   Genes: k141_43_6

12. UDP-N-acetylmuramate:L-alanyl-gamma-D-glutamyl-meso-diaminopimelate-D-alanine ligase
   L-alanine-D-glutamate-meso-2,6-diaminoheptanedioate-D-alanine + ATP + UDP-N-acetylmuramate → ADP + H+ + Phosphate + UDP-N-acetylmuramoyl-L-alanyl-D-gamma-glutamyl-meso-2,6-diaminopimelate-D-alanine  (cytosol)
   Genes: k141_51_136

13. UDP-N-acetylmuramoyl-L-alanyl-D-gamma-glutamyl-meso-2,6-diaminopimelate-D-alanine L,D-carboxypeptidase
   H2O + UDP-N-acetylmuramoyl-L-alanyl-D-gamma-glutamyl-meso-2,6-diaminopimelate-D-alanine → D-Alanine + UDP-N-acetylmuramoyl-L-alanyl-D-gamma-glutamyl-meso-2,6-diaminopimelate  (cytosol)
   Genes: k141_43_6

14. GlcNAc-anhMurNAc transport in via proton symport (periplasm)
   N-Acetyl-D-glucosamine(anhydrous)N-Acetylmuramic acid [periplasm] + H+ [periplasm] → N-Acetyl-D-glucosamine(anhydrous)N-Acetylmuramic acid [cytosol] + H+ [cytosol]
   Genes: k141_51_246

15. N-Acetyl-D-glucosamine(anhydrous)N-Acetylmuramyl beta -1,4-N-acetylglucosaminidase
   N-Acetyl-D-glucosamine(anhydrous)N-Acetylmuramic acid + H2O → N-Acetyl-D-glucosamine + 1,6-anhydrous-N-Acetylmuramate  (cytosol)
   Genes: k141_51_361

16. N-acetylglucosamine kinase, EC 2.7.1.59
   N-Acetyl-D-glucosamine + ATP → N-Acetyl-D-glucosamine 6-phosphate + ADP + H+  (cytosol)

17. 1,6-anhydrous-N-Acetylmuramate kinase
   1,6-anhydrous-N-Acetylmuramate + ATP + H2O → N-acetylmuramate 6-phosphate + ADP + H+  (cytosol)

18. N-Acetyl-D-glucosamine(anhydrous)N-Acetylmuramyl-tetrapeptide L,D-carboxypeptidase (periplasmic)
   N-Acetyl-D-glucosamine(anhydrous)N-Acetylmuramyl-tetrapeptide + H2O → D-Alanine + N-Acetyl-D-glucosamine(anhydrous)N-Acetylmuramyl-tripeptide  (periplasm)
   Genes: k141_30_92

19. N-Acetyl-D-glucosamine(anhydrous)N-Acetylmuramyl-tripeptide amidase (periplasm)
   N-Acetyl-D-glucosamine(anhydrous)N-Acetylmuramyl-tripeptide + H2O → L-alanine-D-glutamate-meso-2,6-diaminoheptanedioate + N-Acetyl-D-glucosamine(anhydrous)N-Acetylmuramic acid  (periplasm)
   Genes: k141_34_90

20. GlcNAc-anhMurNAc tripeptide transport in via proton symport (periplasm)
   N-Acetyl-D-glucosamine(anhydrous)N-Acetylmuramyl-tripeptide [periplasm] + H+ [periplasm] → N-Acetyl-D-glucosamine(anhydrous)N-Acetylmuramyl-tripeptide [cytosol] + H+ [cytosol]
   Genes: k141_51_246

21. N-Acetyl-D-glucosamine(anhydrous)N-Acetylmuramyl-tripeptide amidase
   N-Acetyl-D-glucosamine(anhydrous)N-Acetylmuramyl-tripeptide + H2O → L-alanine-D-glutamate-meso-2,6-diaminoheptanedioate + N-Acetyl-D-glucosamine(anhydrous)N-Acetylmuramic acid  (cytosol)
   Genes: k141_34_90

22. N-Acetyl-D-glucosamine(anhydrous)N-Acetylmuramyl-tripeptide beta -1,4-N-acetylglucosaminidase
   N-Acetyl-D-glucosamine(anhydrous)N-Acetylmuramyl-tripeptide + H2O → N-Acetyl-D-glucosamine + 1,6-anhydrous-N-Acetylmuramyl-tripeptide  (cytosol)
   Genes: k141_51_361

23. Anhydrous-N-Acetylmuramyl-tripeptide amidase
   1,6-anhydrous-N-Acetylmuramyl-tripeptide + H2O → L-alanine-D-glutamate-meso-2,6-diaminoheptanedioate + 1,6-anhydrous-N-Acetylmuramate  (cytosol)
   Genes: k141_34_90

24. GlcNAc-anhMurNAc tetrapeptide transport in via proton symport (periplasm)
   N-Acetyl-D-glucosamine(anhydrous)N-Acetylmuramyl-tetrapeptide [periplasm] + H+ [periplasm] → N-Acetyl-D-glucosamine(anhydrous)N-Acetylmuramyl-tetrapeptide [cytosol] + H+ [cytosol]
   Genes: k141_51_246

25. N-Acetyl-D-glucosamine(anhydrous)N-Acetylmuramyl-tetrapeptide amidase
   N-Acetyl-D-glucosamine(anhydrous)N-Acetylmuramyl-tetrapeptide + H2O → L-alanine-D-glutamate-meso-2,6-diaminoheptanedioate-D-alanine + N-Acetyl-D-glucosamine(anhydrous)N-Acetylmuramic acid  (cytosol)
   Genes: k141_34_90

26. N-Acetyl-D-glucosamine(anhydrous)N-Acetylmuramyl-tetrapeptide L,D-carboxypeptidase
   N-Acetyl-D-glucosamine(anhydrous)N-Acetylmuramyl-tetrapeptide + H2O → D-Alanine + N-Acetyl-D-glucosamine(anhydrous)N-Acetylmuramyl-tripeptide  (cytosol)
   Genes: k141_43_6

27. N-Acetyl-D-glucosamine(anhydrous)N-Acetylmuramyl-tetrapeptide beta -1,4-N-acetylglucosaminidase
   N-Acetyl-D-glucosamine(anhydrous)N-Acetylmuramyl-tetrapeptide + H2O → N-Acetyl-D-glucosamine + 1,6-anhydrous-N-Acetylmuramyl-tetrapeptide  (cytosol)
   Genes: k141_51_361

28. Anhydrous-N-Acetylmuramyl-tetrapeptide amidase
   1,6-anhydrous-N-Acetylmuramyl-tetrapeptide + H2O → L-alanine-D-glutamate-meso-2,6-diaminoheptanedioate-D-alanine + 1,6-anhydrous-N-Acetylmuramate  (cytosol)
   Genes: k141_34_90

29. Anhydrous-N-Acetylmuramyl-tetrapeptide L,D-carboxypeptidase
   1,6-anhydrous-N-Acetylmuramyl-tetrapeptide + H2O → D-Alanine + 1,6-anhydrous-N-Acetylmuramyl-tripeptide  (cytosol)
   Genes: k141_43_6

30. Murein D,D-endopeptidase (murein4px4p) (periplasm)
   H2O + Two disacharide linked murein units, tetrapeptide corsslinked tetrapeptide (A2pm->D-ala) (middle of chain) → Two linked disacharide tetrapeptide murein units (uncrosslinked, middle of chain)  (periplasm)
   Genes: k141_30_92 or k141_44_12 or k141_51_545

31. Murein lytic transglycosylase (murein4p4p) (periplasm)
   Two linked disacharide tetrapeptide murein units (uncrosslinked, middle of chain) → 2 N-Acetyl-D-glucosamine(anhydrous)N-Acetylmuramyl-tetrapeptide  (periplasm)
   Genes: k141_38_271 or k141_51_548 or k141_55_126

32. Murein L,D-endopeptidase (murein5px3p) (periplasm)
   H2O + Two disacharide linked murein units, pentapeptide corsslinked tripeptide (A2pm->A2pm) (middle of chain) → Two linked disacharide pentapeptide and tripeptide murein units (uncrosslinked, middle of chain)  (periplasm)
   Genes: k141_32_2 or k141_41_21 or k141_51_545

33. Murein lytic transglycosylase (murein4p3p) (periplasm)
   Two linked disacharide tetrapeptide and tripeptide murein units (uncrosslinked, middle of chain) → N-Acetyl-D-glucosamine(anhydrous)N-Acetylmuramyl-tripeptide + N-Acetyl-D-glucosamine(anhydrous)N-Acetylmuramyl-tetrapeptide  (periplasm)
   Genes: k141_38_271 or k141_51_548 or k141_55_126

34. Murein lytic transglycosylase (murein3p3p) (periplasm)
   Two linked disacharide tripeptide murein units (uncrosslinked, middle of chain) → 2 N-Acetyl-D-glucosamine(anhydrous)N-Acetylmuramyl-tripeptide  (periplasm)
   Genes: k141_38_271 or k141_51_548 or k141_55_126

Genes: k141_39_10, k141_43_6, k141_30_92, k141_34_90, k141_51_361, k141_51_246, k141_51_303, k141_38_317, k141_51_563, k141_44_12, k141_51_545, k141_32_2, k141_41_21, k141_38_271, k141_51_548, k141_55_126, k141_51_136

Subsystem: Murein Recycling